Pathway: Sulfur cycle - Bacillus subtilis BSn5
KEGG pathway bsn01320
Organism: Bacillus subtilis BSn5 (Prokaryotes > Bacteria > Bacilli > Bacillus)
Derived from the reference map by orthology, which does not show that the pathway is active here.
Only part of this genome's gene assignments is listed here.
Class: Pathway map

Sulfur is one of the six most common chemical elements CHNOPS that constitute living organisms. This map shows a biogeochemical cycle of sulfur compounds and how different microorganisms are responsible for chemical transformations under different environments including atmospheric, hydrospheric and lithospheric environments. Details of chemical reactions and responsible enzymes are shown in map00920 for Sulfur metabolism. Here chemical transformations are represented by KEGG modules, including sulfur reduction from elemental sulfur to hydrogen sulfide by sulfur-reducing bacteria and archaea, sulfide oxidation from hydrogen sulfide to elemental sulfur by sulfur-oxidizing phototrophs, sulfur oxidataion from thiosulfate to sulfate by sulfur-oxidizing chemotrophs, dissimilatory sulfate reduction by sulfate-reducing bacteria and archaea, and assimilatory sulfate reduction by both prokaryotes and eukaryotes excluding animals.

## Assimilatory sulfate reduction, sulfate => H2S (module M00176, complete in this genome)
(1) Sulfate => Adenylyl sulfate. ATP + Sulfate <=> Diphosphate + Adenylyl sulfate (R00529, EC 2.7.7.4). Catalysed by sulfate adenylyltransferase: sat (BSn5_17355), sat (BSn5_19905).
(2) Adenylyl sulfate => 3'-Phosphoadenylyl sulfate. ATP + Adenylyl sulfate <=> ADP + 3'-Phosphoadenylyl sulfate (R00509, EC 2.7.1.25). Catalysed by adenylylsulfate kinase: BSn5_17350, BSn5_19910.
(3) 3'-Phosphoadenylyl sulfate => Sulfite. Thioredoxin + 3'-Phosphoadenylyl sulfate <=> Thioredoxin disulfide + Sulfite + Adenosine 3',5'-bisphosphate (R02021, EC 1.8.4.8). Catalysed by phosphoadenosine phosphosulfate reductase: BSn5_17360, BSn5_19895.
(4) Sulfite => Hydrogen sulfide. Hydrogen sulfide + 3 NADP+ + 3 H2O <=> Sulfite + 3 NADPH + 3 H+ (R00858, EC 1.8.1.2). Catalysed by sulfite reductase (NADPH) flavoprotein alpha-component: BSn5_07640; sulfite reductase (NADPH) hemoprotein beta-component: BSn5_07635.

## Further reactions
- Hydrogen sulfide => L-Cysteine. O-Acetyl-L-serine + Hydrogen sulfide <=> L-Cysteine + Acetate (R00897, EC 2.5.1.47). Catalysed by cysteine synthase: BSn5_05835, BSn5_11935.

## Modules complete in this genome
- Cysteine biosynthesis, serine => cysteine (M00021)
- Assimilatory sulfate reduction, sulfate => H2S (M00176)
